One subsystem of E_coli_UTI89 (behzadk/ParaGEM), a genome-scale metabolic model of an organism or community that the file does not name: 9 reactions and 10 genes.
The model file names no subsystems; reactions are grouped by the subsystem or pathway that their identifiers have in BiGG, VMH, KEGG or MetaCyc, so a group may be only a fragment of its pathway.

1. Glycolaldehyde dehydrogenase, EC 1.2.1.21
   Glycolaldehyde + H2O + NAD+ => Glycolate + 2 H+ + NADH  (cytosol)
   Genes: ABE07115_1

2. Aminomethyltransferase, EC 2.1.2.10
   5-Formyltetrahydrofolate + H+ => H2O + 5,10-Methenyltetrahydrofolate  (cytosol)
   Genes: ABE08746_1

3. Methenyltetrahydrofolate cyclohydrolase, EC 3.5.4.9
   H2O + 5,10-Methenyltetrahydrofolate <=> 10-Formyltetrahydrofolate + H+  (cytosol)
   Genes: ABE06060_1

4. Formyltetrahydrofolate deformylase, EC 3.5.1.10
   10-Formyltetrahydrofolate + H2O => Formate + H+ + 5,6,7,8-Tetrahydrofolate  (cytosol)
   Genes: ABE06908_1

5. Glycine Cleavage System, EC 2.1.2.10
   Glycine + NAD+ + 5,6,7,8-Tetrahydrofolate => CO2 + 5,10-Methylenetetrahydrofolate + NADH + Ammonium  (cytosol)
   Genes: ABE05639_1 and ABE08736_1 and ABE08737_1 and ABE08738_1

6. Methylenetetrahydrofolate dehydrogenase (NADP), EC 1.5.1.5
   5,10-Methylenetetrahydrofolate + NADP+ <=> 5,10-Methenyltetrahydrofolate + NADPH  (cytosol)
   Genes: ABE06060_1

7. Tetrahydrofolate aminomethyltransferase, EC 2.1.2.10
   H2O + 5,10-Methenyltetrahydrofolate => 5-Formyltetrahydrofolate + H+  (cytosol)
   Genes: ABE08330_1

8. 5,10-methylenetetrahydrofolate reductase (NADH), EC 1.5.1.20
   2 H+ + 5,10-Methylenetetrahydrofolate + NADH => 5-Methyltetrahydrofolate + NAD+  (cytosol)
   Genes: ABE09943_1

9. 5,10-methylenetetrahydrofolate reductase (NADH), EC 1.5.1.20
   H+ + 5,10-Methylenetetrahydrofolate + NADH => 5-Methyltetrahydrofolate + NAD+  (cytosol)
   Genes: ABE09943_1

Genes: ABE08746_1, ABE06908_1, ABE07115_1, ABE05639_1, ABE08736_1, ABE08737_1, ABE08738_1, ABE06060_1, ABE09943_1, ABE08330_1

Subsystem: Folate Metabolism